Folate biosynthesis in Gardnerella vaginalis
Subsystem of 2702.461 (emmamglass/bacterialvaginosis_interactions), a genome-scale metabolic model of Gardnerella vaginalis. It holds 11 reactions and 7 genes.
The model file names no subsystems; reactions are grouped by the subsystem or pathway that their identifiers have in BiGG, VMH, KEGG or MetaCyc, so a group may be only a fragment of its pathway.
Gene identifiers with a prefix, such as mtuh:I917_06110, appear to be sequence matches in KEGG and can belong to other species.

1. Molybdenum Cofactor Biosynthesis Protein 1, EC 4.1.99.18
   GTP + H2O -> 8-amino-2,12,12-trihydroxy-4,4a,5a,6,9,10,11,11a,12,12a-decahydro-[1,3,2]dioxaphosphinino[4',5':5,6]pyrano[3,2-g]pteridine 2-oxide + PPi + H+  (cytosol)
   Genes: mtuh:I917_06110

2. Aminodeoxychorismate Synthase, EC 2.6.1.85
   L-Glutamine + Chorismate <-> ADC + L-Glutamate  (cytosol)
   Genes: roa:Pd630_LPD03332

3. 7,8-dihydrofolate synthetase, EC 6.3.2.12, 6.3.2.17
   ATP + L-Glutamate + Dihydropteroate -> ADP + Phosphate + H+ + Dihydrofolate  (cytosol)
   Genes: gva:HMPREF0424_0464

4. Gtp 8,9-Hydrolase, EC 3.5.4.16
   H2O + GTP -> Formamidopyrimidine nucleoside triphosphate + H+  (cytosol)
   Genes: fmo:C4N19_01830

5. Formamidopyrimidine Nucleoside Triphosphate Amidohydrolase, EC 3.5.4.16
   H2O + Formamidopyrimidine nucleoside triphosphate <-> 2,5-Diaminopyrimidine nucleoside triphosphate + Formate + H+  (cytosol)
   Genes: fmo:C4N19_01830

6. 2,5-Diaminopyrimidine Nucleoside Triphosphate Mutase, EC 3.5.4.16
   2,5-Diaminopyrimidine nucleoside triphosphate <-> 2,5-Diamino-6-(5'-triphosphoryl-3',4'-trihydroxy-2'-oxopentyl)- amino-4-oxopyrimidine  (cytosol)
   Genes: fmo:C4N19_01830

7. 2-Amino-4-Hydroxy-6-(Erythro-1,2,3-Trihydroxypropyl) Dihydropteridine Triphosphate Hydrolase, EC 3.5.4.16
   2,5-Diamino-6-(5'-triphosphoryl-3',4'-trihydroxy-2'-oxopentyl)- amino-4-oxopyrimidine -> 7,8-Dihydroneopterin 3'-triphosphate + H2O  (cytosol)
   Genes: fmo:C4N19_01830

8. Dihydroneopterin Aldolase, EC 4.1.2.25
   Dihydroneopterin <-> Glycolaldehyde + 6-hydroxymethyl dihydropterin  (cytosol)
   Genes: gvg:HMPREF0421_20443

9. 2-Amino-4-hydroxy-6-hydroxymethyl-7,8-dihydropteridine:4-, EC 2.5.1.15
   6-hydroxymethyl dihydropterin + ABEE <-> H2O + Dihydropteroate  (cytosol)
   Genes: gva:HMPREF0424_0665

10. 2-amino-4-hydroxy-6-hydroxymethyldihydropteridine diphosphokinase, EC 2.7.6.3
   ATP + 6-hydroxymethyl dihydropterin <-> AMP + 2 H+ + 2-Amino-4-hydroxy-6-hydroxymethyl-7-8-dihydropteridinediphosphate  (cytosol)
   Genes: gvg:HMPREF0421_20443 or gva:HMPREF0424_0664

11. (2-amino-4-hydroxy-7,8-dihydropteridin-6-yl)methyl-diphosphate:4-aminobenzoate 2-amino-4-hydroxydihydropteridine-6-methenyltransferase, EC 2.5.1.15
   ABEE + 2-Amino-4-hydroxy-6-hydroxymethyl-7-8-dihydropteridinediphosphate -> Dihydropteroate + PPi  (cytosol)
   Genes: gva:HMPREF0424_0665